Carbohydrate Metabolism in an organism or community that the file does not name
Subsystem of SRR9220338.asm1 (Gibbons-Lab/2021_microbiome_course_data), a genome-scale metabolic model of an organism or community that the file does not name. It holds 10 reactions and 8 genes.
The model file names no subsystems; reactions are grouped by the subsystem or pathway that their identifiers have in BiGG, VMH, KEGG or MetaCyc, so a group may be only a fragment of its pathway.

1. 6-phospho-beta-galactosidase (6PGALSZ_1)
   H2O + Lactose-6-phosphate <-> D-Galactose 6-phosphate + Beta-D-Glucose  (cytosol)
   Genes: k141_34_55

2. ATP D-glucose 6-phosphotransferase (GLCBPP)
   ATP + Beta-D-Glucose -> ADP + Beta D glucose 6 phosphate + H+  (cytosol)
   Genes: k141_240_30

3. Arbutin 6-phosphate glucohydrolase (AB6PGH_1)
   Arbutin 6-phosphate + H2O -> Beta D glucose 6 phosphate + Hydroquinone  (cytosol)
   Genes: k141_122_24

4. Acetate CoA ligase AMP-forming (ACOAM)
   Acetate + ATP -> Acetyl adenylate + Diphosphate  (cytosol)
   Genes: k141_123_112

5. Acetyl adenylate CoA ligase AMP-forming (AACLAM)
   Acetyl adenylate + Coenzyme A <-> Acetyl-CoA + AMP  (cytosol)
   Genes: k141_123_112

6. Hexokinase (D-glucose:ATP) (HEX1_1)
   ATP + D-Glucose -> ADP + D-Glucose 6-phosphate + H+  (cytosol)
   Genes: k141_240_30

7. Hexokinase (D-fructose:ATP) (HEX7_1)
   ATP + D-Fructose -> ADP + D-Fructose 6-phosphate + H+  (cytosol)
   Genes: k141_94_24

8. NAD synthase (nh3) (NADS1_1)
   ATP + Deamino-NAD+ + Ammonium -> AMP + Nicotinamide adenine dinucleotide + Diphosphate + H+  (cytosol)
   Genes: k141_123_48

9. Ribokinase reversible (RBK2)
   ATP + D-Ribose -> ADP + Alpha-D-Ribose 5-phosphate + H+  (cytosol)
   Genes: k141_74_6

10. Tagatose-6-phosphate kinase (T6PK)
   ATP + D-Tagatose 6-phosphate -> ADP + D-Tagatose 1,6-biphosphate + H+  (cytosol)
   Genes: k141_94_22